One subsystem of EMBL GEMs Vibrio genomosp F10 str ZF 129, a genome-scale metabolic model of Vibrio genomosp F10 str ZF 129: 30 reactions and 27 genes.
The model file names no subsystems; reactions are grouped by the subsystem or pathway that their identifiers have in BiGG, VMH, KEGG or MetaCyc, so a group may be only a fragment of its pathway.

reaction | equation | compartment | EC | gene rule | PMID
Acetylornithine deacetylase | N2-Acetyl-L-ornithine + H2O => Acetate + Ornithine | cytosol | 3.5.1.16 | WP_017040097.1 or WP_017040590.1 | -
Ornithine carbamoyltransferase | Carbamoyl phosphate + Ornithine <=> L-Citrulline + H+ + Phosphate | cytosol | 2.1.3.3 | WP_017039308.1 or WP_017040126.1 | -
Argininosuccinate synthase | L-Aspartate + ATP + L-Citrulline => AMP + N(omega)-(L-Arginino)succinate + H+ + Diphosphate | cytosol | 6.3.4.5 | WP_017036777.1 or WP_017040592.1 | -
Argininosuccinate lyase | N(omega)-(L-Arginino)succinate <=> L-Arginine + Fumarate | cytosol | 4.3.2.1 | WP_017036777.1 | -
Arginine decarboxylase | L-Arginine + H+ => Agmatine + CO2 | cytosol | 4.1.1.19 | WP_017039713.1 | -
Agmatinase | Agmatine + H2O => Putrescine + Urea | cytosol | 3.5.3.11 | WP_017039712.1 | -
Putrescine Transaminase | 2-Oxoglutarate + Putrescine => 4-Aminobutanal + L-Glutamate | cytosol | 2.6.1.82 | - | -
N-acetylglutamate synthase | Acetyl-CoA + L-Glutamate => N-Acetyl-L-glutamate + CoA + H+ | cytosol | 2.3.1.1 | WP_017039595.1 | -
Acetylglutamate kinase | N-Acetyl-L-glutamate + ATP => N-Acetyl-L-glutamyl 5-phosphate + ADP | cytosol | 2.7.2.8 | WP_017036779.1 | -
N-acetyl-g-glutamyl-phosphate reductase | N-Acetyl-L-glutamate 5-semialdehyde + NADP+ + Phosphate <=> N-Acetyl-L-glutamyl 5-phosphate + H+ + NADPH | cytosol | 1.2.1.38 | WP_017040591.1 | -
Acetylornithine transaminase | N2-Acetyl-L-ornithine + 2-Oxoglutarate <=> N-Acetyl-L-glutamate 5-semialdehyde + L-Glutamate | cytosol | 2.6.1.11 | WP_017039283.1 | -
N-acetylornithine deacetylase | N-Acetyl-L-glutamate 5-semialdehyde + H2O => Acetate + L-Glutamate 5-semialdehyde | cytosol | - | WP_017040097.1 or WP_017040590.1 | -
L-glutamate 5-semialdehyde dehydratase (spontaneous) | L-Glutamate 5-semialdehyde => 1-Pyrroline-5-carboxylate + H+ + H2O | cytosol | - | none (spontaneous) | -
1-pyrroline-5-carboxylate dehydrogenase | 1-Pyrroline-5-carboxylate + 2 H2O + NAD+ => L-Glutamate + H+ + NADH | cytosol | 1.5.1.12 | WP_017041180.1 | -
Glutamate 5-kinase | ATP + L-Glutamate => ADP + L-Glutamate 5-phosphate | cytosol | 2.7.2.11 | WP_026026733.1 | -
Glutamate-5-semialdehyde dehydrogenase | L-Glutamate 5-phosphate + H+ + NADPH => L-Glutamate 5-semialdehyde + NADP+ + Phosphate | cytosol | 1.2.1.41 | WP_017038723.1 | -
Pyrroline-5-carboxylate reductase | 1-Pyrroline-5-carboxylate + 2 H+ + NADPH => NADP+ + L-Proline | cytosol | 1.5.1.2 | WP_017034528.1 | -
Proline dehydrogenase | FAD + L-Proline => 1-Pyrroline-5-carboxylate + FADH2 + H+ | cytosol | 1.5.99.8 | WP_017041180.1 | -
Arginine succinyltransferase | L-Arginine + Succinyl-CoA => CoA + H+ + N2-Succinyl-L-arginine | cytosol | 2.3.1.109 | WP_017038796.1 | -
Succinylarginine dihydrolase | 2 H+ + 2 H2O + N2-Succinyl-L-arginine => CO2 + 2 Ammonium + N2-Succinyl-L-ornithine | cytosol | 3.5.3.23 | WP_017039283.1 | -
Succinylornithine transaminase | 2-Oxoglutarate + N2-Succinyl-L-ornithine => L-Glutamate + N2-Succinyl-L-glutamate 5-semialdehyde | cytosol | 2.6.1.81 | WP_017039283.1 | -
Succinylglutamic semialdehyde dehydrogenase | H2O + NAD+ + N2-Succinyl-L-glutamate 5-semialdehyde => 2 H+ + NADH + N2-Succinyl-L-glutamate | cytosol | 1.2.1.71 | WP_017036099.1 | -
Succinylglutamate desuccinylase | H2O + N2-Succinyl-L-glutamate => L-Glutamate + Succinate | cytosol | 3.5.1.96 | WP_017033385.1 | -
Aminopeptidase (pro-gly) | H2O + L-Prolinylglycine => Glycine + L-Proline | cytosol | - | WP_017039313.1 or WP_017039580.1 or WP_017041161.1 or WP_017041215.1 | -
Arginine decarboxylase | L-Arginine + H+ => Agmatine + CO2 | periplasm | 4.1.1.19 | WP_017039713.1 | -
Carbamoyl-phosphate synthase (glutamine-hydrolysing) | 2 ATP + L-Glutamine + H2O + Bicarbonate => 2 ADP + Carbamoyl phosphate + L-Glutamate + 2 H+ + Phosphate | cytosol | 6.3.5.5 | WP_017037737.1 or WP_017037738.1 or (WP_017037737.1 and WP_017037738.1) | -
Succinate-semialdehyde dehydrogenase (NAD) | H2O + NAD+ + Succinic semialdehyde => 2 H+ + NADH + Succinate | cytosol | 1.2.1.24 | WP_017034783.1 | -
Succinate-semialdehyde dehydrogenase (NADP) | H2O + NADP+ + Succinic semialdehyde => 2 H+ + NADPH + Succinate | cytosol | 1.2.1.79 | WP_017034783.1 | -
Glutathionylspermidine amidase | Glutathionylspermidine + H2O => Reduced glutathione + Spermidine | cytosol | 3.5.1.-, 3.5.1.78 | WP_017040486.1 | -
Glutathionylspermidine synthetase | ATP + Reduced glutathione + Spermidine => ADP + Glutathionylspermidine + H+ + Phosphate | cytosol | 6.3.1.8, 6.3.1.9 | WP_017040486.1 | -

Subsystem: Arginine and proline metabolism